Alanine and Aspartate Metabolism in an organism or community that the file does not name
Subsystem of GCF_002221705.2 (pascalaldo/bigg_models_data), a genome-scale metabolic model of an organism or community that the file does not name. It holds 9 reactions and 15 genes.
The model file names no subsystems; reactions are grouped by the subsystem or pathway that their identifiers have in BiGG, VMH, KEGG or MetaCyc, so a group may be only a fragment of its pathway.

reaction | equation | compartment | EC | gene rule | PMID
Alanine racemase | L-Alanine <-> D-Alanine | cytosol | 5.1.1.1 | CLOINNGCF_002221705_01455 or CLOINNGCF_002221705_15845 or CLOINNGCF_002221705_21285 | -
L-alanine transaminase | 2-Oxoglutarate + L-Alanine <-> L-Glutamate + Pyruvate | cytosol | 2.6.1.2 | CLOINNGCF_002221705_09990 or CLOINNGCF_002221705_13975 | -
Aspartate transaminase | 2-Oxoglutarate + L-Aspartate <-> L-Glutamate + Oxaloacetate | cytosol | 2.6.1.1 | CLOINNGCF_002221705_06335 or CLOINNGCF_002221705_16100 | -
E L-alanine-alpha-keto acid aminotransferase | L-Alanine + Oxaloacetate <-> L-Aspartate + Pyruvate | cytosol | 2.6.1.12 | CLOINNGCF_002221705_08910 | -
Asparagine synthase (glutamine-hydrolysing) | L-Aspartate + ATP + L-Glutamine + H2O -> AMP + L-Asparagine + L-Glutamate + H+ + Diphosphate | cytosol | 6.3.5.4 | CLOINNGCF_002221705_05195 or CLOINNGCF_002221705_05955 or CLOINNGCF_002221705_10775 | -
L-asparaginase | L-Asparagine + H2O -> L-Aspartate + Ammonium | cytosol | 3.5.1.1, 3.5.1.38, 3.5.5.4 | CLOINNGCF_002221705_05195 or CLOINNGCF_002221705_09290 | -
Asparagine synthetase | L-Aspartate + ATP + Ammonium -> AMP + L-Asparagine + H+ + Diphosphate | cytosol | 6.3.1.1, 6.3.5.4 | CLOINNGCF_002221705_07735 | -
Aspartate racemase | D-Aspartate <-> L-Aspartate | cytosol | 5.1.1.13 | CLOINNGCF_002221705_11835 | -
L-aspartase | L-Aspartate -> Fumarate + Ammonium | cytosol | 4.3.1.1 | CLOINNGCF_002221705_06010 | -